(5Z)-dodecenoate biosynthesis I in Bacteroides caecimuris
Subsystem of I48 (AGStecher/OMM12-Resource), a genome-scale metabolic model of Bacteroides caecimuris. It holds 57 reactions and 5 genes.

1. Dodecanoyl-[acyl-carrier protein]:malonyl-CoA C-acyltransferase(decarboxylating, oxoacyl- and enoyl-reducing) (rxn05324_c0), EC 2.3.1.86
   H+ + NADH + (2E)-Dodecenoyl-[acp] -> NAD + Dodecanoyl-ACP  (cytosol)
   Genes: QQR16101_1

2. dodecanoyl-[acyl-carrier-protein]:malonyl-[acyl-carrier-protein] C-acyltransferase (decarboxylating) (rxn05345_c0), EC 2.3.1.179, 2.3.1.41
   H+ + Dodecanoyl-ACP + Malonyl-acyl-carrierprotein- -> CO2 + 3-oxotetradecanoyl-acp + ACP  (cytosol)
   Genes: QQR15662_1 or QQR16101_1 or QQR18813_1

3. (3R)-3-Hydroxytetradecanoyl-[acyl-carrier-protein]:NADP+ oxidoreductase (rxn05342_c0), EC 2.3.1.86
   NADP + HMA <-> H+ + NADPH + 3-oxotetradecanoyl-acp  (cytosol)
   Genes: QQR16101_1 or QQR18857_1

4. (3R)-3-Hydroxybutanoyl-[acyl-carrier-protein] hydro-lyase (rxn05329_c0), EC 4.2.1.59, 4.2.1.58, 4.2.1.60, 4.2.1.61
   (R)-3-Hydroxybutanoyl-[acyl-carrier protein] -> H2O + But-2-enoyl-[acyl-carrier protein]  (cytosol)
   Genes: QQR18571_1

5. Butyryl-[acyl-carrier protein]:malonyl-CoA C-acyltransferase(decarboxylating, oxoacyl- and enoyl-reducing) (rxn05322_c0), EC 2.3.1.86
   H+ + NADH + But-2-enoyl-[acyl-carrier protein] -> NAD + Butyryl-ACP  (cytosol)
   Genes: QQR16101_1

6. butyryl-[acyl-carrier protein]:malonyl-[acyl-carrier-protein] C-acyltransferase (decarboxylating) (rxn05346_c0), EC 2.3.1.179, 2.3.1.41
   H+ + Butyryl-ACP + Malonyl-acyl-carrierprotein- -> CO2 + 3-Oxohexanoyl-[acp] + ACP  (cytosol)
   Genes: QQR15662_1 or QQR16101_1 or QQR18813_1

7. (3R)-3-Hydroxyhexanoyl-[acyl-carrier-protein]:NADP+ oxidoreductase (rxn05337_c0), EC 2.3.1.86
   NADP + D-3-Hydroxyhexanoyl-[acp] <-> H+ + NADPH + 3-Oxohexanoyl-[acp]  (cytosol)
   Genes: QQR16101_1 or QQR18857_1

8. 3-hydroxyacyl-[acyl-carrier-protein] dehydratase (n-C4:0) (rxn07981_c0), EC 4.2.1.59, 4.2.1.58, 4.2.1.60, 4.2.1.61
   (R)-3-Hydroxyacyl-[acyl-carrier protein] <-> H2O + But-2-enoyl-[acyl-carrier protein]  (cytosol)
   Genes: QQR18571_1

9. (3R)-3-Hydroxybutanoyl-[acyl-carrier-protein] hydro-lyase (rxn05330_c0), EC 4.2.1.59, 4.2.1.58, 4.2.1.60, 4.2.1.61
   D-3-Hydroxyhexanoyl-[acp] <-> H2O + (2E)-Hexenoyl-[acp]  (cytosol)
   Genes: QQR16101_1 or QQR18571_1

10. Hexanoyl-[acyl-carrier protein]:malonyl-CoA C-acyltransferase(decarboxylating, oxoacyl- and enoyl-reducing) (rxn05326_c0), EC 2.3.1.86
   H+ + NADH + (2E)-Hexenoyl-[acp] -> NAD + Hexanoyl-ACP  (cytosol)
   Genes: QQR16101_1

11. hexanoyl-[acyl-carrier protein]:malonyl-[acyl-carrier-protein] C-acyltransferase (decarboxylating) (rxn05350_c0), EC 2.3.1.179, 2.3.1.41
   H+ + Hexanoyl-ACP + Malonyl-acyl-carrierprotein- -> CO2 + 3-oxooctanoyl-acp + ACP  (cytosol)
   Genes: QQR15662_1 or QQR16101_1 or QQR18813_1

12. (3R)-3-Hydroxyoctanoyl-[acyl-carrier-protein]:NADP+ oxidoreductase (rxn05341_c0), EC 2.3.1.86
   NADP + (R)-3-Hydroxyoctanoyl-[acyl-carrier protein] <-> H+ + NADPH + 3-oxooctanoyl-acp  (cytosol)
   Genes: QQR16101_1 or QQR18857_1

13. (3R)-3-Hydroxypalmitoyl-[acyl-carrier-protein] hydro-lyase (rxn05332_c0), EC 4.2.1.59, 4.2.1.58, 4.2.1.60, 4.2.1.61
   R-3-hydroxypalmitoyl-acyl-carrierprotein- <-> H2O + (2E)-Hexadecenoyl-[acp]  (cytosol)
   Genes: QQR16101_1 or QQR18571_1

14. Hexadecanoyl-[acyl-carrier protein]:malonyl-CoA C-acyltransferase(decarboxylating, oxoacyl- and enoyl-reducing) (rxn05328_c0), EC 2.3.1.86
   H+ + NADH + (2E)-Hexadecenoyl-[acp] -> NAD + hexadecanoyl-acp  (cytosol)
   Genes: QQR16101_1

15. trans hexadecenoyl-[acp] reductase (rxn08392_c0), EC 1.3.1.9
   H+ + NADH + (2E)-Hexadecenoyl-[acp] -> NAD + Palmitoyl-ACP  (cytosol)

16. 3-oxoacyl-[acyl-carrier-protein] synthase (n-C18:0) (rxn08001_c0), EC 2.3.1.179, 2.3.1.41
   H+ + Malonyl-acyl-carrierprotein- + Palmitoyl-ACP -> CO2 + ACP + 3-Oxooctadecanoyl-[acyl-carrier protein]  (cytosol)
   Genes: QQR15662_1

17. 3-oxoacyl-[acyl-carrier-protein] reductase (n-C18:0) (rxn07992_c0), EC 1.1.1.100
   H+ + NADPH + 3-Oxooctadecanoyl-[acyl-carrier protein] <-> NADP + R-3-Hydroxyoctadecanoyl-acyl-carrierprotein-  (cytosol)
   Genes: QQR18857_1

18. 3-hydroxyacyl-[acyl-carrier-protein] dehydratase (n-C18:0) (rxn07979_c0), EC 4.2.1.59, 4.2.1.58, 4.2.1.60, 4.2.1.61
   R-3-Hydroxyoctadecanoyl-acyl-carrierprotein- -> H2O + trans-octadec-2-enoyl-[acyl-carrier protein]  (cytosol)
   Genes: QQR18571_1

19. (3R)-3-Hydroxybutanoyl-[acyl-carrier-protein] hydro-lyase (rxn05334_c0), EC 4.2.1.59, 4.2.1.58, 4.2.1.60, 4.2.1.61
   (R)-3-Hydroxyoctanoyl-[acyl-carrier protein] -> H2O + (2E)-Octenoyl-[acp]  (cytosol)
   Genes: QQR16101_1 or QQR18571_1

20. Octanoyl-[acyl-carrier protein]:malonyl-CoA C-acyltransferase(decarboxylating, oxoacyl- and enoyl-reducing) (rxn05325_c0), EC 2.3.1.86
   H+ + NADH + (2E)-Octenoyl-[acp] -> NAD + Octanoyl-ACP  (cytosol)
   Genes: QQR16101_1

21. Octanoyl-[acyl-carrier protein]:malonyl-[acyl-carrier-protein] C-acyltransferase (decarboxylating) (rxn05343_c0), EC 2.3.1.179, 2.3.1.41
   H+ + Octanoyl-ACP + Malonyl-acyl-carrierprotein- -> CO2 + 3-oxodecanoyl-acp + ACP  (cytosol)
   Genes: QQR15662_1 or QQR16101_1 or QQR18813_1

22. (3R)-3-Hydroxydecanoyl-[acyl-carrier-protein]:NADP+ oxidoreductase (rxn05338_c0), EC 2.3.1.86
   H+ + NADPH + 3-oxodecanoyl-acp -> NADP + (R)-3-Hydroxydecanoyl-[acyl-carrier protein]  (cytosol)
   Genes: QQR16101_1 or QQR18857_1

23. (3R)-3-Hydroxybutanoyl-[acyl-carrier-protein] hydro-lyase (rxn05333_c0), EC 4.2.1.59, 4.2.1.58, 4.2.1.60, 4.2.1.61
   (R)-3-Hydroxydecanoyl-[acyl-carrier protein] <-> H2O + (2E)-Decenoyl-[acp]  (cytosol)
   Genes: QQR16101_1 or QQR18571_1

24. Decanoyl-[acyl-carrier protein]:malonyl-CoA C-acyltransferase(decarboxylating, oxoacyl- and enoyl-reducing) (rxn05327_c0), EC 2.3.1.86
   H+ + NADH + (2E)-Decenoyl-[acp] -> NAD + Decanoyl-ACP  (cytosol)
   Genes: QQR16101_1

25. Decanoyl-[acyl-carrier protein]:malonyl-[acyl-carrier-protein] C-acyltransferase (decarboxylating) (rxn05348_c0), EC 2.3.1.179, 2.3.1.41
   H+ + Decanoyl-ACP + Malonyl-acyl-carrierprotein- -> CO2 + 3-oxododecanoyl-acp + ACP  (cytosol)
   Genes: QQR15662_1 or QQR16101_1 or QQR18813_1

26. (3R)-3-Hydroxydodecanoyl-[acyl-carrier-protein]:NADP+ oxidoreductase (rxn05340_c0), EC 2.3.1.86
   NADP + D-3-Hydroxydodecanoyl-[acp] <-> H+ + NADPH + 3-oxododecanoyl-acp  (cytosol)
   Genes: QQR16101_1 or QQR18857_1

27. (3R)-3-Hydroxypalmitoyl-[acyl-carrier-protein] hydro-lyase (rxn05335_c0), EC 4.2.1.59, 4.2.1.58, 4.2.1.60, 4.2.1.61
   HMA <-> H2O + (2E)-Tetradecenoyl-[acp]  (cytosol)
   Genes: QQR16101_1 or QQR18571_1

28. Tetradecanoyl-[acyl-carrier protein]:malonyl-CoA C-acyltransferase(decarboxylating, oxoacyl- and enoyl-reducing) (rxn05323_c0), EC 2.3.1.86
   H+ + NADH + (2E)-Tetradecenoyl-[acp] -> NAD + Myristoyl-ACP  (cytosol)
   Genes: QQR16101_1

29. Tetradecanoyl-[acyl-carrier protein]:malonyl-[acyl-carrier-protein] C-acyltransferase (decarboxylating) (rxn05344_c0), EC 2.3.1.179, 2.3.1.41
   H+ + Myristoyl-ACP + Malonyl-acyl-carrierprotein- -> CO2 + 3-oxohexadecanoyl-acp + ACP  (cytosol)
   Genes: QQR15662_1 or QQR16101_1 or QQR18813_1

30. (3R)-3-Hydroxypalmitoyl-[acyl-carrier-protein]:NADP+ oxidoreductase (rxn05336_c0), EC 2.3.1.86
   NADP + R-3-hydroxypalmitoyl-acyl-carrierprotein- <-> H+ + NADPH + 3-oxohexadecanoyl-acp  (cytosol)
   Genes: QQR16101_1 or QQR18857_1

31. (3R)-3-Hydroxybutanoyl-[acyl-carrier protein]:NADP+ oxidoreductase (rxn05339_c0), EC 2.3.1.86
   NADP + (R)-3-Hydroxybutanoyl-[acyl-carrier protein] <-> H+ + NADPH + Acetoacetyl-ACP  (cytosol)
   Genes: QQR16101_1 or QQR18857_1

32. acyl-[acyl-carrier-protein]:NAD+ oxidoreductase (rxn05994_c0), EC 1.3.1.9
   H+ + NADH + trans-2,3-Dehydroacyl-[acyl-carrier protein] -> NAD + Acyl-[acyl-carrier protein]  (cytosol)

33. (3R)-3-Hydroxypalmitoyl-[acyl-carrier protein] hydro-lyase (rxn06698_c0), EC 4.2.1.59, 4.2.1.58, 4.2.1.60, 4.2.1.61
   R-3-hydroxypalmitoyl-acyl-carrierprotein- <-> H2O + 2-Hexadecenoyl-[acyl-carrier protein]  (cytosol)
   Genes: QQR18571_1

34. rxn07579 (rxn07579_c0), EC 1.3.1.9
   H+ + NADH + (2E)-Octadecenoyl-[acp] -> NAD + Stearoyl-[acyl-carrier protein]  (cytosol)

35. 3-oxoacyl-[acyl-carrier-protein] synthase (n-C12:1) (rxn07997_c0), EC 2.3.1.179, 2.3.1.41
   H+ + Malonyl-acyl-carrierprotein- + cis-dec-3-enoyl-[acyl-carrier protein] -> CO2 + ACP + 3-oxo-cis-dodec-5-enoyl-[acyl-carrier protein]  (cytosol)
   Genes: QQR15662_1

36. 3-oxoacyl-[acyl-carrier-protein] reductase (n-C12:1) (rxn07987_c0), EC 1.1.1.100
   H+ + NADPH + 3-oxo-cis-dodec-5-enoyl-[acyl-carrier protein] <-> NADP + (R)-3-hydroxy-cis-dodec-5-enoyl-[acyl-carrier protein]  (cytosol)
   Genes: QQR18857_1

37. 3-hydroxyacyl-[acyl-carrier-protein] dehydratase (n-C12:1) (rxn07976_c0), EC 4.2.1.59, 4.2.1.58, 4.2.1.60, 4.2.1.61
   (R)-3-hydroxy-cis-dodec-5-enoyl-[acyl-carrier protein] -> H2O + trans-3-cis-5-dodecenoyl-[acyl-carrier protein]  (cytosol)
   Genes: QQR18571_1

38. enoyl-[acyl-carrier-protein] reductase (NADH) (n-C12:1) (rxn08386_c0), EC 1.3.1.9
   H+ + NADH + trans-3-cis-5-dodecenoyl-[acyl-carrier protein] <-> NAD + cis-dodec-5-enoyl-[acyl-carrier protein]  (cytosol)

39. 3-oxoacyl-[acyl-carrier-protein] synthase (n-C14:1) (rxn07998_c0), EC 2.3.1.179, 2.3.1.41
   H+ + Malonyl-acyl-carrierprotein- + cis-dodec-5-enoyl-[acyl-carrier protein] -> CO2 + ACP + 3-oxo-cis-myristol-7-eoyl-[acyl-carrier protein]  (cytosol)
   Genes: QQR15662_1

40. 3-oxoacyl-[acyl-carrier-protein] reductase (n-C14:1) (rxn07989_c0), EC 1.1.1.100
   H+ + NADPH + 3-oxo-cis-myristol-7-eoyl-[acyl-carrier protein] <-> NADP + (R)-3-hydroxy-cis-myristol-7-eoyl-[acyl-carrier protein]  (cytosol)
   Genes: QQR18857_1

41. 3-hydroxyacyl-[acyl-carrier-protein] dehydratase (n-C14:1) (rxn07977_c0), EC 4.2.1.59, 4.2.1.58, 4.2.1.60, 4.2.1.61
   (R)-3-hydroxy-cis-myristol-7-eoyl-[acyl-carrier protein] -> H2O + trans-3-cis-7-myristoleoyl-[acyl-carrier protein]  (cytosol)
   Genes: QQR18571_1

42. enoyl-[acyl-carrier-protein] reductase (NADH) (n-C14:1) (rxn08390_c0), EC 1.3.1.9
   H+ + NADH + trans-3-cis-7-myristoleoyl-[acyl-carrier protein] <-> NAD + Tetradecenoyl-ACP  (cytosol)

43. 3-oxoacyl-[acyl-carrier-protein] synthase (n-C16:1) (rxn08000_c0), EC 2.3.1.179, 2.3.1.41
   H+ + Malonyl-acyl-carrierprotein- + Tetradecenoyl-ACP -> CO2 + ACP + 3-oxo-cis-palm-9-eoyl-[acyl-carrier protein]  (cytosol)
   Genes: QQR15662_1

44. 3-oxoacyl-[acyl-carrier-protein] reductase (n-C16:1) (rxn07991_c0), EC 1.1.1.100
   H+ + NADPH + 3-oxo-cis-palm-9-eoyl-[acyl-carrier protein] <-> NADP + (R)-3-hydroxy-cis-palm-9-eoyl-[acyl-carrier protein]  (cytosol)
   Genes: QQR18857_1

45. 3-hydroxyacyl-[acyl-carrier-protein] dehydratase (n-C16:1) (rxn07978_c0), EC 4.2.1.59, 4.2.1.58, 4.2.1.60, 4.2.1.61
   (R)-3-hydroxy-cis-palm-9-eoyl-[acyl-carrier protein] -> H2O + trans-3-cis-9-palmitoleoyl-[acyl-carrier protein]  (cytosol)
   Genes: QQR18571_1

46. enoyl-[acyl-carrier-protein] reductase (NADH) (n-C16:1) (rxn08394_c0), EC 1.3.1.9
   H+ + NADH + trans-3-cis-9-palmitoleoyl-[acyl-carrier protein] <-> NAD + Hexadecenoyl-ACP  (cytosol)

47. 3-oxoacyl-[acyl-carrier-protein] synthase (n-C18:1) (rxn08002_c0), EC 2.3.1.179, 2.3.1.41
   H+ + Malonyl-acyl-carrierprotein- + Hexadecenoyl-ACP -> CO2 + ACP + 3-oxo-cis-vacc-11-enoyl-[acyl-carrier protein]  (cytosol)
   Genes: QQR15662_1

48. 3-oxoacyl-[acyl-carrier-protein] reductase (n-C18:1) (rxn07993_c0), EC 1.1.1.100
   H+ + NADPH + 3-oxo-cis-vacc-11-enoyl-[acyl-carrier protein] <-> NADP + (R)-3-hydroxy-cis-vacc-11-enoyl-[acyl-carrier protein]  (cytosol)
   Genes: QQR18857_1

49. 3-hydroxyacyl-[acyl-carrier-protein] dehydratase (n-C18:1) (rxn07980_c0), EC 4.2.1.59, 4.2.1.58, 4.2.1.60, 4.2.1.61
   (R)-3-hydroxy-cis-vacc-11-enoyl-[acyl-carrier protein] -> H2O + trans-3-cis-11-vacceoyl-[acyl-carrier protein]  (cytosol)
   Genes: QQR18571_1

50. enoyl-[acyl-carrier-protein] reductase (NADH) (n-C18:1) (rxn08398_c0), EC 1.3.1.9
   H+ + NADH + trans-3-cis-11-vacceoyl-[acyl-carrier protein] <-> NAD + Octadecenoyl-ACP  (cytosol)

51. b-ketoacyl synthetase (Iso-C14:0) (rxn13667_c0), EC 2.3.1.179, 2.3.1.41
   12 H+ + 8 NADPH + 4 Malonyl-acyl-carrierprotein- + Iso-C6:0 ACP -> 4 CO2 + 4 H2O + 8 NADP + 4 ACP + Iso-C14:0 ACP  (cytosol)
   Genes: QQR15662_1

52. b-ketoacyl synthetase (Iso-C15:0) (rxn13668_c0), EC 2.3.1.179, 2.3.1.41
   12 H+ + 8 NADPH + 4 Malonyl-acyl-carrierprotein- + Iso-C7:0 ACP -> 4 CO2 + 4 H2O + 8 NADP + 4 ACP + iso-C15:0 ACP  (cytosol)
   Genes: QQR15662_1

53. b-ketoacyl synthetase (C15:0) (rxn13669_c0), EC 2.3.1.179, 2.3.1.41
   15 H+ + 10 NADPH + 5 Malonyl-acyl-carrierprotein- + Fatty Acid (n-C5:0 ACP) -> 5 CO2 + 5 H2O + 10 NADP + 5 ACP + pentadecanoyl-ACP (n-C15:0ACP)  (cytosol)
   Genes: QQR15662_1

54. b-ketoacyl synthetase (Iso-C16:0) (rxn13671_c0), EC 2.3.1.179, 2.3.1.41
   15 H+ + 10 NADPH + 5 Malonyl-acyl-carrierprotein- + Iso-C6:0 ACP -> 5 CO2 + 5 H2O + 10 NADP + 5 ACP + Iso-C16:0 ACP  (cytosol)
   Genes: QQR15662_1

55. b-ketoacyl synthetase (C17:0) (rxn13673_c0), EC 2.3.1.179, 2.3.1.41
   18 H+ + 12 NADPH + 6 Malonyl-acyl-carrierprotein- + Fatty Acid (n-C5:0 ACP) -> 6 CO2 + 6 H2O + 12 NADP + 6 ACP + heptadecanoyl-ACP (n-C17:0ACP)  (cytosol)
   Genes: QQR15662_1

56. MALONYL-ACPDECARBOX-RXN (rxn27984_c0), EC 2.3.1.179, 2.3.1.41
   H+ + Malonyl-acyl-carrierprotein- -> CO2 + Acetyl-ACP  (cytosol)
   Genes: QQR15662_1

57. Acyl-[acyl-carrier-protein]:malonyl-[acyl-carrier-protein] C-acyltransferase (decarboxylating) (rxn05347_c0), EC 2.3.1.179, 2.3.1.41
   H+ + Malonyl-acyl-carrierprotein- + Acetyl-ACP -> CO2 + Acetoacetyl-ACP + ACP  (cytosol)
   Genes: QQR15662_1 or QQR16101_1 or QQR18813_1